AGORA2 Streptococcus agalactiae GB00097: Vitamin B2 metabolism
Organism: Streptococcus agalactiae GB00097
13 reactions and 15 genes.

- D-ribulose 5-phosphate(2-) → 3,4-dihydroxy-2-butanone 4-phosphate + Formate + H+ in the cytosol. 3,4-Dihydroxy-2-butanone-4-phosphate synthase (EC 4.1.99.12), encoded by 1154901.3.880_6.peg.
- 4-(1-D-Ribitylamino)-5-aminouracil + 3,4-dihydroxy-2-butanone 4-phosphate → 6,7-Dimethyl-8-(1-D-ribityl)lumazine + 2 H2O + phosphate in the cytosol. riboflavin synthase (EC 2.5.1.9), encoded by 1154901.3.879_8.peg.
- 2 6,7-Dimethyl-8-(1-D-ribityl)lumazine → 4-(1-D-Ribitylamino)-5-aminouracil + Riboflavin in the cytosol. riboflavin synthase (EC 2.5.1.9), encoded by 1154901.3.881_10.peg.
- ATP + Riboflavin → ADP + FMN + H+ in the cytosol. Riboflavin Kinase (EC 2.7.1.26), encoded by 1154901.3.462_19_17.peg.
- ATP + FMN + H+ → FAD + Diphosphate in the cytosol. FMN Adenylyltransferase (EC 2.7.7.2), encoded by 1154901.3.462_19_17.peg.
- FMN + H+ + NADH → Reduced FMN + NAD+ in the cytosol. FMN reductase (EC 1.5.1.29), encoded by QOR44_RS05405 [WP_000766628.1] or WP_000673647.1.
- 2,5-Diamino-6-(ribosylamino)-4-(3H)-pyrimidinone 5-phosphate + H2O + H+ → 5-Amino-6-(5-phosphoribosylamino)uracil + Ammonium in the cytosol. diaminohydroxyphosphoribosylaminopryrimidine deaminase (25drapp) (EC 3.5.4.26), encoded by 1154901.3.882_2_5.peg.
- 5-Amino-6-(5-phosphoribosylamino)uracil + H+ + NADPH → 5-Amino-6-(5-phosphoribitylamino)uracil + NADP+ in the cytosol. 5-amino-6-(5-phosphoribosylamino)uracil reductase (EC 1.1.1.193), encoded by 1154901.3.882_2_5.peg.
- 5-Amino-6-(5-phosphoribitylamino)uracil + H2O → 4-(1-D-Ribitylamino)-5-aminouracil + phosphate in the cytosol. pyrimidine phosphatase (EC 3.1.3.-), no gene assigned.
- GTP + 3 H2O → 2,5-Diamino-6-hydroxy-4-(5-phosphoribosylamino)-pyrimidine + Formate + 2 H+ + Diphosphate in the cytosol. GTP cyclohydrolase II (EC 3.5.4.25), encoded by 1154901.3.880_6.peg.
- 2,5-Diamino-6-hydroxy-4-(5-phosphoribosylamino)-pyrimidine + H2O + H+ → 5-Amino-6-(5-phosphoribosylamino)uracil + Ammonium in the cytosol. diaminohydroxyphosphoribosylaminopyrimidine deaminase (EC 3.5.4.26), encoded by SAG0310_RS115905 and SAG0310_RS115905.
- ATP + GTP → AMP + Guanosine 3-diphosphate 5-triphosphate + H+ in the cytosol. GTP diphosphokinase (EC 2.7.6.5), encoded by SAG0310_RS114385 or (QOR44_RS09180 [WP_000237872.1] or WP_000061344.1 or SAG0310_RS111850 or SAG0310_RS118290 or WP_000449644.1).
- H2O + NMN → phosphate + N-Ribosylnicotinamide in the cytosol. 5-Nucleotidase (dTMP) (EC 3.1.3.35, 3.1.3.5, 3.1.3.89), encoded by SAG0310_RS111870.